One subsystem of L_lactis_NZ9000 (DriesClose/Validation-PaRMMoSaHN), a genome-scale metabolic model of an organism or community that the file does not name: 24 reactions and 5 genes.

1. L-Cystine L-Cysteine-lyase (deaminating), EC 4.4.1.1, 4.2.1.15
   H2O + L-Cystine ⇌ Pyruvate + NH3 + Thiocysteine  (cytosol)
   Genes: KDHFCO_00490 or KDHFCO_09215 or KDHFCO_11355

2. Selenomethionine methanethiol-lyase (deaminating), EC 4.4.1.1, 4.2.1.15
   H2O + Selenomethionine ⇌ NH3 + 2-Oxobutyrate + Methaneselenol  (cytosol)
   Genes: KDHFCO_00490 or KDHFCO_09215 or KDHFCO_11355

3. Selenocystathionine Lysteine-lyase (deaminating), EC 4.4.1.1, 4.2.1.15
   H2O + Selenocystathionine ⇌ NH3 + 2-Oxobutyrate + Selenocysteine  (cytosol)
   Genes: KDHFCO_00490 or KDHFCO_09215 or KDHFCO_11355

4. O-Acetylhomoserine succinate-lyase (adding cysteine), EC 2.5.1.48
   Selenocysteine + O-Acetylhomoserine ⇌ H+ + Acetate + Selenocystathionine  (cytosol)
   Genes: KDHFCO_00490 or KDHFCO_09215 or KDHFCO_11355

5. O-Acetyl-L-homoserine succinate-lyase (adding cysteine), EC 2.5.1.48
   O-Acetyl-L-homoserine + L-Cysteine ⇌ H+ + Acetate + Cystathionine  (cytosol)
   Genes: KDHFCO_00490 or KDHFCO_09215 or KDHFCO_11355

6. L-cystathionine cysteine-lyase (deaminating; 2-oxobutanoate-forming), EC 4.4.1.1, 4.2.1.15
   H2O + Cystathionine → NH3 + 2-Oxobutyrate + L-Cysteine  (cytosol)
   Genes: KDHFCO_00490 or KDHFCO_09215 or KDHFCO_11355

7. L-Cysteine hydrogen-sulfide-lyase (deaminating; pyruvate-forming), EC 4.4.1.1, 4.2.1.15
   H2O + L-Cysteine → H+ + Pyruvate + NH3 + H2S  (cytosol)
   Genes: KDHFCO_00490 or KDHFCO_09215 or KDHFCO_11355

8. L-serine hydro-lyase (adding hydrogen sulfide, L-cysteine-forming), EC 4.2.1.22, 4.2.1.21
   H+ + L-Serine + H2S ⇌ H2O + L-Cysteine  (cytosol)
   Genes: KDHFCO_02640 or KDHFCO_09210

9. O-Succinyl-L-homoserine succinate-lyase (adding cysteine), EC 2.5.1.48
   H+ + Succinate + Cystathionine ⇌ L-Cysteine + O-Succinyl-L-homoserine  (cytosol)
   Genes: KDHFCO_00490 or KDHFCO_09215 or KDHFCO_11355

10. O-Succinyl-L-homoserine succinate-lyase (adding cysteine), EC 2.5.1.48
   L-Cysteine + O-Succinyl-L-homoserine ⇌ H+ + Succinate + (2R)-2-azaniumyl-4-{[(2R)-2-azaniumyl-2-carboxylatoethyl]sulfanyl}butanoate  (cytosol)
   Genes: KDHFCO_00490 or KDHFCO_09215 or KDHFCO_11355

11. O4-succinyl-L-homoserine:L-selenocysteine Se-(3-amino-3-carboxypropyl)transferase, EC 2.5.1.48
   Selenocysteine + O-Succinylhomoserine ⇌ H+ + Succinate + Selenocystathionine  (cytosol)
   Genes: KDHFCO_00490 or KDHFCO_09215 or KDHFCO_11355

12. O4-succinyl-L-homoserine:hydrogen sulfide S-(3-amino-3-carboxypropyl)transferase, EC 2.5.1.48
   H2S + O-Succinyl-L-homoserine ⇌ Succinate + Homocysteine  (cytosol)
   Genes: KDHFCO_00490 or KDHFCO_09215 or KDHFCO_11355

13. L-Serine hydro-lyase (adding homocysteine), EC 4.2.1.22, 4.2.1.21
   L-Serine + Homocysteine ⇌ H2O + Cystathionine  (cytosol)
   Genes: KDHFCO_02640 or KDHFCO_09210

14. Cystathionine L-homocysteine-lyase (deaminating), EC 4.4.1.13, 4.4.1.6, 4.4.1.8
   H2O + Cystathionine → Pyruvate + NH3 + Homocysteine  (cytosol)
   Genes: KDHFCO_00490 or KDHFCO_09215

15. L-serine hydro-lyase (adding homocysteine; L-cystathionine-forming), EC 4.2.1.22, 4.2.1.21
   L-Serine + Homocysteine ⇌ H2O + (2R)-2-azaniumyl-4-{[(2R)-2-azaniumyl-2-carboxylatoethyl]sulfanyl}butanoate  (cytosol)
   Genes: KDHFCO_02640 or KDHFCO_09210

16. L-cystathionine L-homocysteine-lyase (deaminating; pyruvate-forming), EC 4.4.1.13, 4.4.1.6, 4.4.1.8
   H2O + (2R)-2-azaniumyl-4-{[(2R)-2-azaniumyl-2-carboxylatoethyl]sulfanyl}butanoate → Pyruvate + NH3 + Homocysteine  (cytosol)
   Genes: KDHFCO_00490 or KDHFCO_09215

17. Selenocystathionine L-homocysteine-lyase (deaminating), EC 4.4.1.13, 4.4.1.6, 4.4.1.8
   H2O + Selenocystathionine → Pyruvate + NH3 + Selenohomocysteine  (cytosol)
   Genes: KDHFCO_00490 or KDHFCO_09215

18. L-Serine hydro-lyase (adding homocysteine), EC 4.2.1.22, 4.2.1.21
   L-Serine + Selenohomocysteine ⇌ H2O + Selenocystathionine  (cytosol)
   Genes: KDHFCO_02640 or KDHFCO_09210

19. O-phosphorylhomoserine:selenocysteine Se-(3-amino-3-carboxypropyl)transferase, EC 2.5.1.48
   Selenocysteine + O-Phosphorylhomoserine ⇌ Phosphate + H+ + Selenocystathionine  (cytosol)
   Genes: KDHFCO_00490 or KDHFCO_09215 or KDHFCO_11355

20. O-succinylhomoserine lyase (methanethiol), EC 2.5.1.48
   MTTL + O-Succinyl-L-homoserine → H+ + L-Methionine + Succinate  (cytosol)
   Genes: KDHFCO_00490 or KDHFCO_09215 or KDHFCO_11355

21. O-phosphorylhomoserine:selenocysteine Se-(3-amino-3-carboxypropyl)transferase, EC 2.5.1.48
   O-Phospho-L-homoserine + Selenocysteine → Phosphate + Selenocystathionine  (cytosol)
   Genes: KDHFCO_00490 or KDHFCO_09215 or KDHFCO_11355

22. S-Alkyl-L-cysteine alkylthiol-lyase (deaminating), EC 4.4.1.13, 4.4.1.6, 4.4.1.8
   H2O + H+ + S-Alkyl-L-cysteine → Pyruvate + NH3 + Alkyl thiol  (cytosol)
   Genes: KDHFCO_00490 or KDHFCO_09215

23. RS-CH2-CH(NH3+)COO- thiol-lyase (deaminating), EC 4.4.1.13, 4.4.1.6, 4.4.1.8
   H2O + H+ + S-Aryl-L-cysteine → Pyruvate + NH3 + RSH  (cytosol)
   Genes: KDHFCO_00490 or KDHFCO_09215

24. 2-Aminobut-2-enoate aminohydrolase (spontaneous), EC 4.4.1.1, 4.2.1.15
   H2O + 2-Aminobut-2-enoate → NH3 + 2-Oxobutyrate  (cytosol)
   Genes: KDHFCO_00490 or KDHFCO_09215 or KDHFCO_11355

Genes: KDHFCO_00490, KDHFCO_09215, KDHFCO_11355, KDHFCO_02640, KDHFCO_09210

Subsystem: homocysteine and cysteine interconversion